Reactions with no subsystem in an organism or community that the file does not name (part 37 of 50)
Subsystem of ViNE_precursor (diCenzo-GC/ViNE_Reconstruction), a genome-scale metabolic model of an organism or community that the file does not name. It holds 8748 reactions and 7012 genes.

- BacteroidIII_cpd00067 + BacteroidIII_cpd03443 → BacteroidIII_cpd00011 + BacteroidIII_cpd03444 in the cytosol. 3-octaprenyl-4-hydroxybenzoate carboxy-lyase, encoded by BacteroidIII_smb20135.
- 4 BacteroidIII_cpd00067 + BacteroidIII_cpd00007 + 4 BacteroidIII_cpd00110 → 2 BacteroidIII_cpd00001 + 4 BacteroidIII_cpd00109 in the cytosol. Cytochrome C oxidase, encoded by ((BacteroidIII_smc00009 and BacteroidIII_smc00010 and BacteroidIII_smc00013) or (BacteroidIII_smc01982 and BacteroidIII_smc01983 and BacteroidIII_smc01984 and BacteroidIII_smc01985) or (BacteroidIII_sma0765 and BacteroidIII_sma0766 and BacteroidIII_sma0769 and BacteroidIII_sma0767) or (BacteroidIII_sma1220 and BacteroidIII_sma1216 and BacteroidIII_sma1213 and BacteroidIII_sma1214)) and ((BacteroidIII_smc02361 and BacteroidIII_smc02362 and BacteroidIII_smc02363 and BacteroidIII_smc02364) and (BacteroidIII_smc03847 and BacteroidIII_smc03848 and BacteroidIII_smc03849 and BacteroidIII_smc03850) and BacteroidIII_smc00012 and BacteroidIII_smc03851 and BacteroidIII_smc00248 and BacteroidIII_smc00085 and BacteroidIII_smc01471).
- BacteroidIII_cpd00001 + BacteroidIII_cpdPG17 → BacteroidIII_cpd00067 + BacteroidIII_cpd00009 + BacteroidIII_cpdPG18 in the cytosol. Phosphatidylglycerol phosphatase (C34:2), encoded by BacteroidIII_smc04406.
- BacteroidIII_cpd00067 + BacteroidIII_cpd04539 → BacteroidIII_cpd00011 + BacteroidIII_cpd08449 in the cytosol. 4-hydroxythreonine-4-phosphate dehydrogenase   spontaneous, encoded by BacteroidIII_Spontaneous_3.
- BacteroidIII_cpd00006 + 2 BacteroidIII_cpd00042 ⇌ BacteroidIII_cpd00005 + BacteroidIII_cpd00067 + BacteroidIII_cpd00111 in the cytosol. Glutathione reductase, encoded by BacteroidIII_smc00154.
- BacteroidIII_cpd00005 + BacteroidIII_cpd00007 + BacteroidIII_cpd03448 → BacteroidIII_cpd00006 + BacteroidIII_cpd00001 + BacteroidIII_cpd03449 in the cytosol. 2 Octaprenyl 3 methyl 6 methoxy 1 4 benzoquinone NADPH2 oxygen, encoded by BacteroidIII_smc00316.
- BacteroidIII_cpd00001 + BacteroidIII_cpdPG21 → BacteroidIII_cpd00067 + BacteroidIII_cpd00009 + BacteroidIII_cpdPG22 in the cytosol. Phosphatidylglycerol phosphatase (C34:1), encoded by BacteroidIII_smc04406.
- BacteroidIII_cpd00067 [cytosol] + BacteroidIII_cpd00971 [extracellular space] → BacteroidIII_cpd00067 [compartment p] + BacteroidIII_cpd00971 [cytosol]. Na (sodium) transport via proton antiport, encoded by BacteroidIII_smc00051 and BacteroidIII_smc00052 and BacteroidIII_smc00053 and BacteroidIII_smc00054 and BacteroidIII_smc00055 and BacteroidIII_smc00056 and BacteroidIII_smc00057.
- BacteroidIII_cpd00067 [compartment p] + BacteroidIII_cpd00009 [extracellular space] + 0.5 BacteroidIII_cpd00063 [extracellular space] + 0.5 BacteroidIII_cpd00254 [extracellular space] → BacteroidIII_cpd00067 [cytosol] + BacteroidIII_cpd00009 [cytosol] + 0.5 BacteroidIII_cpd00063 [cytosol] + 0.5 BacteroidIII_cpd00254 [cytosol]. PO4 (phosphate) transport via proton symport, encoded by BacteroidIII_smc02861 and BacteroidIII_smc02862.
- BacteroidIII_cpd00067 [compartment p] + BacteroidIII_cpd00063 [cytosol] → BacteroidIII_cpd00067 [cytosol] + BacteroidIII_cpd00063 [extracellular space]. Ca2 (calcium) transport via proton antiport, encoded by BacteroidIII_smc02224.
- 0.25 NoduleIII_ATP [C] + BacteroidIII_cpd00063 [extracellular space] → 0.25 NoduleIII_PROTON [C] + 0.25 NoduleIII_Pi [C] + 0.25 NoduleIII_ADP [C] + NoduleIII_CA+2 [C]. EXCT rev MNXM128, no gene assigned.
- 0.25 NoduleIII_ATP [C] + NoduleIII_CA+2 [C] → 0.25 NoduleIII_PROTON [C] + 0.25 NoduleIII_Pi [C] + 0.25 NoduleIII_ADP [C] + BacteroidIII_cpd00063 [extracellular space]. EXCT for MNXM128, no gene assigned.
- NoduleIII_PROTON [C] + NoduleIII_ARG [H] ⇌ NoduleIII_PROTON [H] + NoduleIII_ARG [C]. THC ARG, no gene assigned.
- NoduleIII_PROTON [C] + NoduleIII_ARG [M] ⇌ NoduleIII_ARG [C] + NoduleIII_PROTON [M]. TMC ARG, no gene assigned.
- NoduleIII_PROTON [C] + NoduleIII_ARG [M] + NoduleIII_L-CITRULLINE [C] ⇌ NoduleIII_ARG [C] + NoduleIII_PROTON [M] + NoduleIII_L-CITRULLINE [M]. TMC ARG CITRULLINE, no gene assigned.
- NoduleIII_PROTON [C] + NoduleIII_ARG [M] + NoduleIII_HIS [C] ⇌ NoduleIII_ARG [C] + NoduleIII_PROTON [M] + NoduleIII_HIS [M]. TMC ARG HIS, no gene assigned.
- NoduleIII_LYS [C] + NoduleIII_ARG [M] ⇌ NoduleIII_ARG [C] + NoduleIII_LYS [M]. TMC ARG LYS, no gene assigned.
- NoduleIII_ARG [M] + NoduleIII_L-ORNITHINE [C] ⇌ NoduleIII_ARG [C] + NoduleIII_L-ORNITHINE [M]. TMC ARG ORNITHINE, no gene assigned.
- 0.25 NoduleIII_ATP [C] + NoduleIII_ARG [C] → 0.25 NoduleIII_PROTON [C] + 0.25 NoduleIII_Pi [C] + 0.25 NoduleIII_ADP [C] + BacteroidIII_cpd00051 [extracellular space]. EXCT for MNXM70, no gene assigned.
- BacteroidIII_cpd00064 [cytosol] + BacteroidIII_cpd00051 [extracellular space] → BacteroidIII_cpd00051 [cytosol] + BacteroidIII_cpd00064 [extracellular space]. Arginine-ornithine antiporter, encoded by BacteroidIII_sma1667 or BacteroidIII_sma1668.
- BacteroidIII_cpd00001 + BacteroidIII_cpd00051 → BacteroidIII_cpd00274 + BacteroidIII_cpd00013 in the cytosol. L-arginine iminohydrolase, encoded by BacteroidIII_sma0693 or BacteroidIII_sma1670.
- BacteroidIII_cpd00001 + BacteroidIII_cpd00051 → BacteroidIII_cpd00064 + BacteroidIII_cpd00073 in the cytosol. L-arginine amidinohydrolase, encoded by BacteroidIII_smc03091 or BacteroidIII_sma1711.
- BacteroidIII_cpd00067 + BacteroidIII_cpd00064 → BacteroidIII_cpd00011 + BacteroidIII_cpd00118 in the cytosol. L-ornithine decarboxylase, encoded by BacteroidIII_sma0680 or BacteroidIII_smc02983.
- BacteroidIII_cpd00017 + BacteroidIII_cpd00118 → BacteroidIII_cpd00011 + BacteroidIII_cpd00264 + BacteroidIII_cpd00147 in the cytosol. Spermidine synthase, encoded by BacteroidIII_BacteroidIII_Unknown_34.
- 100 BacteroidIII_cpd00017 + BacteroidIII_cpd19004 ⇌ 100 BacteroidIII_cpd00147 + BacteroidIII_cpd19438 in the cytosol. S-adenosylmethionine-diacylglycerol 3-amino-3-carboxypropyl transferase, encoded by BacteroidIII_smc01848.
- 300 BacteroidIII_cpd00017 + BacteroidIII_cpd19438 ⇌ 300 BacteroidIII_cpd00019 + BacteroidIII_cpd19439 in the cytosol. S-adenosylmethionine-diacylgycerolhomoserine-N-methlytransferase, encoded by BacteroidIII_smc01847.
- BacteroidIII_cpd00001 + BacteroidIII_cpd00019 ⇌ BacteroidIII_cpd00135 + BacteroidIII_cpd00182 in the cytosol. S-adenosyl-homocysteine hydrolase, encoded by BacteroidIII_smc02755.
- BacteroidIII_cpd00001 + BacteroidIII_cpd00182 → BacteroidIII_cpd00105 + BacteroidIII_cpd00128 in the cytosol. Adenosine ribohydrolase, encoded by BacteroidIII_smc03175 or BacteroidIII_smc01105 or BacteroidIII_smb21277.
- BacteroidIII_cpd00067 + BacteroidIII_cpd00001 + BacteroidIII_cpd00182 → BacteroidIII_cpd00013 + BacteroidIII_cpd00246 in the cytosol. Adenosine aminohydrolase, encoded by BacteroidIII_smc04120.
- BacteroidIII_cpd00001 + BacteroidIII_cpd00246 → BacteroidIII_cpd00105 + BacteroidIII_cpd00226 in the cytosol. Inosine ribohydrolase, encoded by BacteroidIII_smc03175 or BacteroidIII_smc01105 or BacteroidIII_smb21277.
- BacteroidIII_cpd00001 + BacteroidIII_cpd00388 ⇌ BacteroidIII_cpd00073 + BacteroidIII_cpd00465 in the cytosol. Allantoate deaminase, encoded by BacteroidIII_smb21283.
- BacteroidIII_cpd00465 ⇌ BacteroidIII_cpd00040 + BacteroidIII_cpd00073 in the cytosol. (-)-Ureidoglycolate urea-lyase, encoded by BacteroidIII_smb20873 or BacteroidIII_smb20677.
- BacteroidIII_cpd00067 + 2 BacteroidIII_cpd00040 → BacteroidIII_cpd00011 + BacteroidIII_cpd00843 in the cytosol. Glyoxylate carboxy lyase dimerizing, encoded by BacteroidIII_smb20681.
- BacteroidIII_cpd00145 ⇌ BacteroidIII_cpd00843 in the cytosol. Hydroxypyruvate ketol isomerase, encoded by BacteroidIII_smb20669 or BacteroidIII_smb20680.
- BacteroidIII_cpd00003 + BacteroidIII_cpd00223 ⇌ BacteroidIII_cpd00067 + BacteroidIII_cpd00004 + BacteroidIII_cpd00843 in the cytosol. Glycerate NAD oxidoreductase, encoded by BacteroidIII_smc00133 or BacteroidIII_smc00274 or BacteroidIII_smb20668 or BacteroidIII_smb20679.
- BacteroidIII_cpd00003 + BacteroidIII_cpd03113 ⇌ BacteroidIII_cpd00067 + BacteroidIII_cpd00004 + BacteroidIII_cpd03114 in the cytosol. (S)-3-Hydroxyhexadecanoyl-CoA dehydrogenase, encoded by BacteroidIII_smc02227.
- BacteroidIII_cpd00003 + BacteroidIII_cpd03115 ⇌ BacteroidIII_cpd00067 + BacteroidIII_cpd00004 + BacteroidIII_cpd12689 in the cytosol. (S)-3-Hydroxytetradecanoyl-CoA dehydrogenase, encoded by BacteroidIII_smc02227.
- BacteroidIII_cpd00003 + BacteroidIII_cpd03116 ⇌ BacteroidIII_cpd00067 + BacteroidIII_cpd00004 + BacteroidIII_cpd03117 in the cytosol. (S)-3-Hydroxydodecanoyl-CoA dehydrogenase, encoded by BacteroidIII_smc02227.
- BacteroidIII_cpd00003 + BacteroidIII_cpd03118 ⇌ BacteroidIII_cpd00067 + BacteroidIII_cpd00004 + BacteroidIII_cpd03119 in the cytosol. (S)-3-Hydroxydecanoyl-CoA dehydrogenase, encoded by BacteroidIII_smc02227.
- BacteroidIII_cpd00003 + BacteroidIII_cpd03120 ⇌ BacteroidIII_cpd00067 + BacteroidIII_cpd00004 + BacteroidIII_cpd03121 in the cytosol. (S)-3-Hydroxyoctanoyl-CoA dehydrogenase, encoded by BacteroidIII_smc02227.
- BacteroidIII_cpd00003 + BacteroidIII_cpd03122 ⇌ BacteroidIII_cpd00067 + BacteroidIII_cpd00004 + BacteroidIII_cpd03123 in the cytosol. (S)-3-Hydroxyhexanoyl-CoA dehydrogenase, encoded by BacteroidIII_smc02227.
- BacteroidIII_cpd00003 + BacteroidIII_cpd00842 ⇌ BacteroidIII_cpd00067 + BacteroidIII_cpd00004 + BacteroidIII_cpd00279 in the cytosol. (S)-3-Hydroxybutanoyl-CoA dehydrogenase, encoded by BacteroidIII_smc02227.
- BacteroidIII_cpd00003 + BacteroidIII_cpd00098 ⇌ BacteroidIII_cpd00067 + BacteroidIII_cpd00004 + BacteroidIII_cpd00447 in the cytosol. Choline dehydrogenase, encoded by BacteroidIII_smc00093.
- BacteroidIII_cpd00003 + BacteroidIII_cpd00100 ⇌ BacteroidIII_cpd00067 + BacteroidIII_cpd00004 + BacteroidIII_cpd00157 in the cytosol. Glycerol NAD oxidoreductase, encoded by BacteroidIII_smc02038.
- BacteroidIII_cpd00003 + BacteroidIII_cpd00100 ⇌ BacteroidIII_cpd00067 + BacteroidIII_cpd00004 + BacteroidIII_cpd00448 in the cytosol. Glycerol NAD oxidoreductase, encoded by BacteroidIII_smc00105 or BacteroidIII_smc00680 or BacteroidIII_smc01816 or BacteroidIII_sma1296 or BacteroidIII_smc04270 or BacteroidIII_sma0263 or BacteroidIII_smc01582.
- BacteroidIII_cpd00067 + BacteroidIII_cpd00004 + BacteroidIII_cpd00650 → BacteroidIII_cpd00003 + BacteroidIII_cpd00120 in the cytosol. Butanoyl CoA acceptor 2 3 oxidoreductase, encoded by BacteroidIII_sma1400 or BacteroidIII_smc01639 or BacteroidIII_sma2091.
- BacteroidIII_cpd00001 + BacteroidIII_cpd00003 + BacteroidIII_cpd00309 → BacteroidIII_cpd00067 + BacteroidIII_cpd00004 + BacteroidIII_cpd00300 in the cytosol. Xanthine dehydrogenase, encoded by (BacteroidIII_smb21286 or BacteroidIII_smb21011) and (BacteroidIII_smb21287 or BacteroidIII_smb20846).
- BacteroidIII_cpd00003 + BacteroidIII_cpd00223 ⇌ BacteroidIII_cpd00067 + BacteroidIII_cpd00004 + BacteroidIII_cpd00145 in the cytosol. D-Glycerate:NADP+ 2-oxidoreductase, encoded by BacteroidIII_smc04389 or BacteroidIII_smb20678 or BacteroidIII_sma1406.
- BacteroidIII_cpd00003 + BacteroidIII_cpd00465 ⇌ BacteroidIII_cpd00067 + BacteroidIII_cpd00004 + BacteroidIII_cpd00596 in the cytosol. S Ureidoglycolate NAD oxidoreductase, encoded by BacteroidIII_sma1459.
- BacteroidIII_cpd00003 + BacteroidIII_cpd00573 ⇌ BacteroidIII_cpd00067 + BacteroidIII_cpd00004 + BacteroidIII_cpd00781 in the cytosol. L Idonate NAD oxidoreductase, encoded by BacteroidIII_sma0512 or BacteroidIII_smb20445.
- BacteroidIII_cpd00004 + 2 BacteroidIII_cpd00007 + 2 BacteroidIII_cpd00418 ⇌ BacteroidIII_cpd00067 + BacteroidIII_cpd00003 + 2 BacteroidIII_cpd00209 in the cytosol. nitric oxide NADPH2 oxygen oxidoreductase, encoded by BacteroidIII_sma1191.
- BacteroidIII_cpd00001 + BacteroidIII_cpd00003 + BacteroidIII_cpd00447 → 2 BacteroidIII_cpd00067 + BacteroidIII_cpd00004 + BacteroidIII_cpd00540 in the cytosol. Betaine aldehyde dehydrogenase, encoded by BacteroidIII_smc00094.
- BacteroidIII_cpd00003 + BacteroidIII_cpd12225 ⇌ BacteroidIII_cpd00067 + BacteroidIII_cpd00004 + BacteroidIII_cpd12005 in the cytosol. dihydrolipoylprotein NAD oxidoreductase, encoded by BacteroidIII_smc02048 and BacteroidIII_smc02049.
- BacteroidIII_cpd00067 + BacteroidIII_cpd00004 + BacteroidIII_cpd15560 → BacteroidIII_cpd00003 + BacteroidIII_cpd15561 in the cytosol. NADH dehydrogenase ubiquinone 8, encoded by BacteroidIII_smc04452 or BacteroidIII_smb20861.
- BacteroidIII_cpd00001 + BacteroidIII_cpd00003 + BacteroidIII_cpd00071 → 2 BacteroidIII_cpd00067 + BacteroidIII_cpd00004 + BacteroidIII_cpd00029 in the cytosol. Acetaldehyde NAD oxidoreductase, encoded by BacteroidIII_sma0796 or BacteroidIII_sma0220.
- BacteroidIII_cpd00001 + BacteroidIII_cpd00293 ⇌ BacteroidIII_cpd00029 + BacteroidIII_cpd00288 in the cytosol. N-Acetyl-D-glucosamine-6-phosphate amidohydrolase, encoded by BacteroidIII_smc02878.
- 2 BacteroidIII_cpdRHBC3 + BacteroidIII_cpd01107 ⇌ 2 BacteroidIII_cpd00029 + BacteroidIII_cpdRHBC4 in the cytosol. Rhizobactin 1021 synthase, encoded by BacteroidIII_sma2339.
- BacteroidIII_cpd00001 + BacteroidIII_cpdNFIM4 ⇌ BacteroidIII_cpd00067 + BacteroidIII_cpd00029 + BacteroidIII_cpdNFIM5 in the cytosol. Nod factor backbone deacetylase, encoded by BacteroidIII_sma0868.
- BacteroidIII_cpd00137 ⇌ BacteroidIII_cpd00032 + BacteroidIII_cpd00029 in the cytosol. Citrate oxaloacetate lyase pro 3S CH2COO acetate, encoded by BacteroidIII_smc03793.
- BacteroidIII_cpd00006 + BacteroidIII_cpd00108 ⇌ BacteroidIII_cpd00005 + BacteroidIII_cpd00067 + BacteroidIII_cpd02143 in the cytosol. Galactose dehydrogenase, encoded by BacteroidIII_smc00588 or BacteroidIII_smc00880.
- BacteroidIII_cpd00005 + BacteroidIII_cpd11420 → BacteroidIII_cpd00006 + BacteroidIII_cpd11421 in the cytosol. Thioredoxin reductase, encoded by BacteroidIII_smc01224 and BacteroidIII_smc02761.
- BacteroidIII_cpd00006 + BacteroidIII_cpd00001 + BacteroidIII_cpd00199 → BacteroidIII_cpd00005 + 2 BacteroidIII_cpd00067 + BacteroidIII_cpd00036 in the cytosol. Succinate semialdehyde dehydrogenase, encoded by BacteroidIII_sma0260 or BacteroidIII_smb21185 or BacteroidIII_sma0805 or BacteroidIII_smc02780 or BacteroidIII_smb20424 or BacteroidIII_sma1848.
- BacteroidIII_cpd00005 + BacteroidIII_cpd00007 + BacteroidIII_cpd00726 ⇌ BacteroidIII_cpd00006 + BacteroidIII_cpd00001 + BacteroidIII_cpdRHBC1 in the cytosol. 1 3-diaminopropane monooxygenase, encoded by BacteroidIII_sma2408.
- BacteroidIII_cpd00001 + BacteroidIII_cpdPG25 → BacteroidIII_cpd00067 + BacteroidIII_cpd00009 + BacteroidIII_cpdPG26 in the cytosol. Phosphatidylglycerol phosphatase (C34:1 2), encoded by BacteroidIII_smc04406.
- BacteroidIII_cpd00001 + BacteroidIII_cpd02143 ⇌ BacteroidIII_cpd00067 + BacteroidIII_cpd00653 in the cytosol. D-Galactono-1 4-lactone lactonate, encoded by BacteroidIII_smc00883.
- BacteroidIII_cpd00001 + BacteroidIII_cpd00780 ⇌ BacteroidIII_cpd00067 + BacteroidIII_cpd00106 + BacteroidIII_cpd00142 in the cytosol. Fumarylacetoacetate hydrolase, encoded by BacteroidIII_smc03207.
- BacteroidIII_cpd00001 + BacteroidIII_cpd18011 ⇌ BacteroidIII_cpd00067 + BacteroidIII_cpd01185 in the cytosol. L-fuconolactonase, encoded by BacteroidIII_smb21110.
- BacteroidIII_cpd00001 + BacteroidIII_cpd00759 ⇌ BacteroidIII_cpd00067 + BacteroidIII_cpd00047 + BacteroidIII_cpd00042 in the cytosol. S-Formylglutathione hydrolase, encoded by BacteroidIII_smc20171.
- BacteroidIII_cpd00042 + BacteroidIII_cpd00055 ⇌ BacteroidIII_cpd09879 in the cytosol. S-(hydroxymethyl)glutathione synthase, encoded by BacteroidIII_smb20186.
- BacteroidIII_cpd02182 ⇌ BacteroidIII_cpd00042 + BacteroidIII_cpd00428 in the cytosol. S Lactoylglutathione methylglyoxal lyase isomerizing, encoded by BacteroidIII_smc00290.
- 2 BacteroidIII_cpd00067 [cytosol] + BacteroidIII_cpd15561 [cytosol] + BacteroidIII_cpd00209 [extracellular space] → BacteroidIII_cpd15560 [cytosol] + 2 BacteroidIII_cpd00067 [compartment p] + BacteroidIII_cpd00001 [extracellular space] + BacteroidIII_cpd00075 [extracellular space]. Nitrate reductase periplasm, encoded by BacteroidIII_sma1236 and BacteroidIII_sma1233 and BacteroidIII_sma1232 and BacteroidIII_sma1239 and BacteroidIII_sma1241 and BacteroidIII_sma1240.
- BacteroidIII_cpd00001 [cytosol] ⇌ BacteroidIII_cpd00001 [extracellular space]. H2O (water) transport via diffusion, encoded by BacteroidIII_Spontaneous_4.
- BacteroidIII_cpd00109 [cytosol] + BacteroidIII_cpd00001 [extracellular space] + BacteroidIII_cpd00418 [extracellular space] ⇌ 2 BacteroidIII_cpd00067 [compartment p] + BacteroidIII_cpd00110 [cytosol] + BacteroidIII_cpd00075 [extracellular space]. Nitrite reductase   NO2, encoded by BacteroidIII_sma1250 and BacteroidIII_sma1247.
- BacteroidIII_cpd00067 [compartment p] + BacteroidIII_cpd00205 [extracellular space] → BacteroidIII_cpd00067 [cytosol] + BacteroidIII_cpd00205 [cytosol]. K (potassium) transport via proton symport, encoded by (BacteroidIII_smc00937 and BacteroidIII_smc01046) or BacteroidIII_smc00873.
- 2 BacteroidIII_cpd00067 [cytosol] + 2 BacteroidIII_cpd00110 [cytosol] + BacteroidIII_cpd00659 [extracellular space] → 2 BacteroidIII_cpd00109 [cytosol] + BacteroidIII_cpd00001 [extracellular space] + BacteroidIII_cpd00528 [extracellular space]. Nitrogen oxidoreductase N2O forming, encoded by BacteroidIII_sma1182 and BacteroidIII_sma1183 and BacteroidIII_sma1184 and BacteroidIII_sma1185 and BacteroidIII_sma1186 and BacteroidIII_sma1188.
- 2 BacteroidIII_cpd00067 [compartment p] + 2 BacteroidIII_cpd00110 [cytosol] + 2 BacteroidIII_cpd00418 [extracellular space] ⇌ 2 BacteroidIII_cpd00109 [cytosol] + BacteroidIII_cpd00001 [extracellular space] + BacteroidIII_cpd00659 [extracellular space]. Nitrous oxide reductase, encoded by BacteroidIII_sma1276 and BacteroidIII_sma1273 and BacteroidIII_sma1272 and BacteroidIII_sma1269 and BacteroidIII_sma1279.
- BacteroidIII_cpd00001 [extracellular space] → NoduleIII_WATER [C]. EXCT rev MNXM2, no gene assigned.
- NoduleIII_WATER + NoduleIII_Charged-ASN-tRNAs → NoduleIII_PROTON + NoduleIII_ASN-tRNAs in the C. ASNCons tx, no gene assigned.
- 4 NoduleIII_PROTON [H] + NoduleIII_ATP [H] ⇌ 4 NoduleIII_PROTON [C] + NoduleIII_ATP [C]. THC ATP, no gene assigned.
- NoduleIII_WATER [C] + NoduleIII_ATP [C] + NoduleIII_ACP [C] → NoduleIII_PROTON [C] + NoduleIII_Pi [C] + NoduleIII_ADP [C] + NoduleIII_ACP [H]. TCH ACP, no gene assigned.
- NoduleIII_ACP [H] + NoduleIII_ATP [H] + NoduleIII_WATER [H] → NoduleIII_ACP [C] + NoduleIII_PROTON [H] + NoduleIII_Pi [H] + NoduleIII_ADP [H]. THC ACP, no gene assigned.
- NoduleIII_ATP + NoduleIII_CPD66-34 ⇌ NoduleIII_PROTON + NoduleIII_ADP + NoduleIII_CPD0-1422 in the H. diacylglycerol kinase, encoded by NoduleIII_MtrunA17Chr8g0360931 or NoduleIII_MtrunA17Chr2g0323521 or NoduleIII_MtrunA17Chr4g0061331 or NoduleIII_MtrunA17Chr2g0305591 or NoduleIII_MtrunA17Chr4g0022651 or NoduleIII_MtrunA17Chr4g0072941 or NoduleIII_MtrunA17Chr7g0248711.
- NoduleIII_ATP + NoduleIII_GDP ⇌ NoduleIII_ADP + NoduleIII_GTP in the H. GDPKIN-RXN, encoded by NoduleIII_MtrunA17Chr7g0269591 or NoduleIII_MtrunA17Chr8g0344421 or NoduleIII_MtrunA17Chr4g0057901 or NoduleIII_MtrunA17Chr8g0335791 or NoduleIII_MtrunA17Chr8g0388131.
- NoduleIII_ATP + NoduleIII_URIDINE ⇌ NoduleIII_PROTON + NoduleIII_ADP + NoduleIII_UMP in the H. uridine kinase, encoded by NoduleIII_MtrunA17Chr4g0043981 or NoduleIII_MtrunA17Chr8g0368541 or NoduleIII_MtrunA17Chr4g0037431 or NoduleIII_MtrunA17Chr5g0421481 or NoduleIII_MtrunA17Chr7g0225691.
- NoduleIII_PROTON [C] + NoduleIII_CHOLINE [H] ⇌ NoduleIII_PROTON [H] + NoduleIII_CHOLINE [C]. THC CHOLINE, no gene assigned.
- 0.25 NoduleIII_ATP [C] + NoduleIII_CHOLINE [C] → 0.25 NoduleIII_PROTON [C] + 0.25 NoduleIII_Pi [C] + 0.25 NoduleIII_ADP [C] + BacteroidIII_cpd00098 [extracellular space]. EXCT for MNXM90, no gene assigned.
- BacteroidIII_cpd00001 [cytosol] + BacteroidIII_cpd00002 [cytosol] + BacteroidIII_cpd00098 [extracellular space] → BacteroidIII_cpd00067 [cytosol] + BacteroidIII_cpd00009 [cytosol] + BacteroidIII_cpd00008 [cytosol] + BacteroidIII_cpd00098 [cytosol]. Choline ABC transport, encoded by (BacteroidIII_smc02737 and BacteroidIII_smc02738 and BacteroidIII_smc02739) or (BacteroidIII_smc01642 and BacteroidIII_smc01643 and BacteroidIII_smc01644 and BacteroidIII_smc01645) or (BacteroidIII_smb21144 and BacteroidIII_smb21145 and BacteroidIII_smb21146 and BacteroidIII_smb21147).
- BacteroidIII_cpd00067 + BacteroidIII_cpd00015 + BacteroidIII_cpd03128 ⇌ BacteroidIII_cpd00982 + BacteroidIII_cpd03129 in the cytosol. Decanoyl-CoA dehydrogenase, encoded by BacteroidIII_smc02229.
- BacteroidIII_cpd00067 + BacteroidIII_cpd00015 + BacteroidIII_cpd01335 ⇌ BacteroidIII_cpd00982 + BacteroidIII_cpd03130 in the cytosol. Octanoyl-CoA dehydrogenase, encoded by BacteroidIII_smc02229.
- BacteroidIII_cpd00067 + BacteroidIII_cpd00015 + BacteroidIII_cpd03124 ⇌ BacteroidIII_cpd00982 + BacteroidIII_cpd03125 in the cytosol. Hexanoyl-CoA dehydrogenase, encoded by BacteroidIII_smc02229.
- BacteroidIII_cpd00067 + BacteroidIII_cpd00015 + BacteroidIII_cpd00120 ⇌ BacteroidIII_cpd00982 + BacteroidIII_cpd00650 in the cytosol. Butanoyl-CoA dehydrogenase, encoded by BacteroidIII_smc02229.
- BacteroidIII_cpd00001 + BacteroidIII_cpd00650 ⇌ BacteroidIII_cpd00842 in the cytosol. trans-But-2-enoyl-CoA hydratase, encoded by BacteroidIII_smc02227.
- BacteroidIII_cpd00006 + BacteroidIII_cpd00842 ⇌ BacteroidIII_cpd00005 + BacteroidIII_cpd00067 + BacteroidIII_cpd00279 in the cytosol. S 3 Hydroxybutanoyl CoA NADP oxidoreductase, encoded by BacteroidIII_smc00727.
- BacteroidIII_cpd00005 + BacteroidIII_cpd00067 + BacteroidIII_cpdNFIM9 ⇌ BacteroidIII_cpd00006 + BacteroidIII_cpdNFIM10 in the cytosol. Oxo-acyl-NodF (16:1) reductase, encoded by BacteroidIII_sma0854 or BacteroidIII_smc00572.
- BacteroidIII_cpd00006 + BacteroidIII_cpd00223 ⇌ BacteroidIII_cpd00005 + BacteroidIII_cpd00067 + BacteroidIII_cpd00145 in the cytosol. D Glycerate NADP 2 oxidoreductase, encoded by BacteroidIII_smc00340 or BacteroidIII_sma2137 or BacteroidIII_smc02849 or BacteroidIII_smc01943 or BacteroidIII_smb20535.
- BacteroidIII_cpd00006 + BacteroidIII_cpd00222 ⇌ BacteroidIII_cpd00005 + BacteroidIII_cpd00067 + BacteroidIII_cpd00781 in the cytosol. D Gluconate NADP 5 oxidoreductase, encoded by BacteroidIII_smb20692.
- BacteroidIII_cpd00006 + BacteroidIII_cpd00223 ⇌ BacteroidIII_cpd00005 + BacteroidIII_cpd00067 + BacteroidIII_cpd00843 in the cytosol. Glycerate NADP oxidoreductase, encoded by BacteroidIII_smc00133 or BacteroidIII_smc00274 or BacteroidIII_smb20668 or BacteroidIII_smb20679.
- BacteroidIII_cpd00006 + BacteroidIII_cpd00465 ⇌ BacteroidIII_cpd00005 + BacteroidIII_cpd00067 + BacteroidIII_cpd00596 in the cytosol. S Ureidoglycolate NADP oxidoreductase, encoded by BacteroidIII_sma1459.
- BacteroidIII_cpd00006 + BacteroidIII_cpd00573 ⇌ BacteroidIII_cpd00005 + BacteroidIII_cpd00067 + BacteroidIII_cpd00781 in the cytosol. L Idonate NADP oxidoreductase, encoded by BacteroidIII_sma0512 or BacteroidIII_smb20445.
- BacteroidIII_cpd00005 + 2 BacteroidIII_cpd00007 + 2 BacteroidIII_cpd00418 ⇌ BacteroidIII_cpd00006 + BacteroidIII_cpd00067 + 2 BacteroidIII_cpd00209 in the cytosol. nitric oxide NADPH2 oxygen oxidoreductase, encoded by BacteroidIII_sma1191.
- BacteroidIII_cpd00006 + BacteroidIII_cpd00067 + BacteroidIII_cpd11620 ⇌ BacteroidIII_cpd00005 + BacteroidIII_cpd11621 in the cytosol. Ferredoxin NADP oxidoreductase, encoded by BacteroidIII_smc02122 or BacteroidIII_sma0811.
- 2 BacteroidIII_cpd00067 + BacteroidIII_cpd00001 + BacteroidIII_cpd03034 → BacteroidIII_cpd00011 + BacteroidIII_cpd00013 + BacteroidIII_cpd03063 in the cytosol. 3-Ureidoisobutyrate deaminase, encoded by BacteroidIII_smc01820.
- BacteroidIII_cpd00035 + BacteroidIII_cpd00287 ⇌ BacteroidIII_cpd00020 + BacteroidIII_cpd03063 in the cytosol. Alanine 3-oxopropanoate aminotransferase, encoded by BacteroidIII_smc04388 or BacteroidIII_smc01534.
- 2 BacteroidIII_cpd00109 + BacteroidIII_cpd00159 ⇌ 2 BacteroidIII_cpd00067 + BacteroidIII_cpd00020 + 2 BacteroidIII_cpd00110 in the cytosol. S Lactate ferricytochrome c 2 oxidoreductase, encoded by BacteroidIII_smc01740 or BacteroidIII_smc01712 or BacteroidIII_smb20850.
- 2 BacteroidIII_cpd00109 + BacteroidIII_cpd00221 ⇌ 2 BacteroidIII_cpd00067 + BacteroidIII_cpd00020 + 2 BacteroidIII_cpd00110 in the cytosol. (R)-Lactate:ferricytochrome-c 2-oxidoreductase, encoded by BacteroidIII_smc01455.
- BacteroidIII_cpd00020 + BacteroidIII_cpd00054 ⇌ BacteroidIII_cpd00035 + BacteroidIII_cpd00145 in the cytosol. L Serine pyruvate aminotransferase, encoded by BacteroidIII_sma1495.
- BacteroidIII_cpd00002 + BacteroidIII_cpd00035 + BacteroidIII_cpd11906 → BacteroidIII_cpd00012 + BacteroidIII_cpd00018 + BacteroidIII_cpd11770 in the cytosol. L-Alanyl-tRNA(Ala) synthetase, encoded by BacteroidIII_smc00475.
- BacteroidIII_cpd00002 + BacteroidIII_cpd00035 + BacteroidIII_cpd00773 → BacteroidIII_cpd00067 + BacteroidIII_cpd00009 + BacteroidIII_cpd00008 + BacteroidIII_cpd00890 in the cytosol. UDP-N-acetylmuramate--L-alanine ligase, encoded by BacteroidIII_smc01867.
- BacteroidIII_cpd00067 + BacteroidIII_cpd00001 + BacteroidIII_cpd00438 → BacteroidIII_cpd00013 + BacteroidIII_cpd03279 in the cytosol. Deoxyadenosine deaminase, encoded by BacteroidIII_smc04120.
- BacteroidIII_cpd00001 + BacteroidIII_cpd01092 ⇌ BacteroidIII_cpd00067 + BacteroidIII_cpd00388 in the cytosol. Allantoin deaminase, encoded by BacteroidIII_BacteroidIII_Unknown_31.
- 2 BacteroidIII_cpd00067 + BacteroidIII_cpd00001 + BacteroidIII_cpd00073 → BacteroidIII_cpd00011 + 2 BacteroidIII_cpd00013 in the cytosol. Urease, encoded by BacteroidIII_smc01939 and BacteroidIII_smc01941 and BacteroidIII_smc01837 and BacteroidIII_smc01942 and BacteroidIII_smc01831 and BacteroidIII_smc01830 and BacteroidIII_smc01832.
- BacteroidIII_cpd00067 + BacteroidIII_cpd00051 → BacteroidIII_cpd00011 + BacteroidIII_cpd00152 in the cytosol. L-arginine decarboxylase, encoded by BacteroidIII_sma0682 or BacteroidIII_smc02983.
- BacteroidIII_cpd00001 + BacteroidIII_cpd00152 → BacteroidIII_cpd00118 + BacteroidIII_cpd00073 in the cytosol. Agmatine amidinohydrolase, encoded by BacteroidIII_smc01967 or BacteroidIII_smc01802.
- BacteroidIII_cpd00073 [extracellular space] ⇌ BacteroidIII_cpd00073 [cytosol]. Urea transport via diffusion, encoded by BacteroidIII_BacteroidIII_Spontaneous_10.
- BacteroidIII_cpd00067 + BacteroidIII_cpd00039 → BacteroidIII_cpd00011 + BacteroidIII_cpd01155 in the cytosol. L-lysine decarboxylase, encoded by BacteroidIII_smc02983.
- BacteroidIII_cpd00067 + BacteroidIII_cpdUS8 + BacteroidIII_cpdNFIM8 → BacteroidIII_cpd00011 + BacteroidIII_cpd11493 + BacteroidIII_cpdNFIM9 in the cytosol. Oxo-acyl-NodF (16:1) synthase, encoded by BacteroidIII_sma0853.
- BacteroidIII_cpd00067 + BacteroidIII_cpd00001 + BacteroidIII_cpd00052 → BacteroidIII_cpd00013 + BacteroidIII_cpd00062 in the cytosol. CTP aminohydrolase, encoded by BacteroidIII_smc02218.
- BacteroidIII_cpd00067 + BacteroidIII_cpd00015 + BacteroidIII_cpd00080 ⇌ BacteroidIII_cpd00095 + BacteroidIII_cpd00982 in the cytosol. sn Glycerol 3 phosphate acceptor 2 oxidoreductase, encoded by BacteroidIII_smc02520.
- BacteroidIII_cpd00102 ⇌ BacteroidIII_cpd00095 in the cytosol. Triose phosphate isomerase, encoded by BacteroidIII_smc01614 or BacteroidIII_smc01023.
- BacteroidIII_cpd00290 ⇌ BacteroidIII_cpd00102 + BacteroidIII_cpd00095 in the cytosol. Fructose bisphosphate aldolase, encoded by BacteroidIII_smb21192 or BacteroidIII_smb20199 or BacteroidIII_smc03983.
- BacteroidIII_cpd00095 + BacteroidIII_cpd03470 → BacteroidIII_cpd00067 + 2 BacteroidIII_cpd00001 + BacteroidIII_cpd00009 + BacteroidIII_cpd02333 in the cytosol. Quinolinate synthase, encoded by BacteroidIII_smc02601.
- BacteroidIII_cpd00001 + BacteroidIII_cpdPG37 → BacteroidIII_cpd00067 + BacteroidIII_cpd00009 + BacteroidIII_cpdPG38 in the cytosol. Phosphatidylglycerol phosphatase (C36:2), encoded by BacteroidIII_smc04406.
- BacteroidIII_cpd00067 + BacteroidIII_cpd00001 + BacteroidIII_cpd00307 → BacteroidIII_cpd00013 + BacteroidIII_cpd00092 in the cytosol. Cytosine aminohydrolase, encoded by BacteroidIII_smc02420 or BacteroidIII_smb20128 or BacteroidIII_sma2371.
- BacteroidIII_cpd00001 + BacteroidIII_cpd00241 ⇌ BacteroidIII_cpd00067 + BacteroidIII_cpd00421 + BacteroidIII_cpd00277 in the cytosol. dGTP triphosphohydrolase, encoded by BacteroidIII_smc02074.
- BacteroidIII_cpd00067 + BacteroidIII_cpd00033 + BacteroidIII_cpd12005 → BacteroidIII_cpd00011 + BacteroidIII_cpd11830 in the cytosol. glycine lipoylprotein oxidoreductase decarboxylating and, encoded by BacteroidIII_smc02049.
- BacteroidIII_cpd00087 + BacteroidIII_cpd11830 → BacteroidIII_cpd00125 + BacteroidIII_cpd00013 + BacteroidIII_cpd12225 in the cytosol. S aminomethyldihydrolipoylprotein 6S tetrahydrofolate, encoded by BacteroidIII_smc02048 and BacteroidIII_smc02047.
- BacteroidIII_cpd00125 + BacteroidIII_cpd00299 → BacteroidIII_cpd00298 + BacteroidIII_cpd00330 in the cytosol. Thymidylate synthase, encoded by BacteroidIII_smc01444.
- BacteroidIII_cpd00001 + BacteroidIII_cpd00298 → BacteroidIII_cpd00009 + BacteroidIII_cpd00184 in the cytosol. dTMP phosphatase, encoded by BacteroidIII_smc04018 or BacteroidIII_smc02063.
- BacteroidIII_cpd00001 + BacteroidIII_cpd00125 + BacteroidIII_cpd00123 ⇌ BacteroidIII_cpd00087 + BacteroidIII_cpd00712 in the cytosol. 3-methyl-2-oxobutanoate hydroxymethyltransferase, encoded by BacteroidIII_smc01881.
- BacteroidIII_cpd00067 + BacteroidIII_cpd00002 + BacteroidIII_cpd11313 + BacteroidIII_cpd00166 + BacteroidIII_cpd00111 + BacteroidIII_cpd00254 + BacteroidIII_cpd00305 + BacteroidIII_cpd00263 + BacteroidIII_cpd11574 + BacteroidIII_cpd00919 + BacteroidIII_cpdFe4S4 → BacteroidIII_cpdSymCoF in the cytosol. Symbiosis cofactors, encoded by BacteroidIII_BacteroidIII_Spontaneous_11.
- BacteroidIII_cpdFixed + 0.001 BacteroidIII_cpdSymCoF → BacteroidIII_cpd00013 in the cytosol. Convert fixed ammonium, no gene assigned.
- BacteroidIII_cpd00002 + BacteroidIII_cpd03915 ⇌ BacteroidIII_cpd00421 + BacteroidIII_cpd03916 in the cytosol. Cob(I)yrinic acid a,c-diamide adenosyltransferase, encoded by BacteroidIII_smc04302.
- BacteroidIII_cpd00017 + BacteroidIII_cpdPG38 → BacteroidIII_cpd00067 + BacteroidIII_cpd00019 + BacteroidIII_cpdPG39 in the cytosol. PG(C36:2) cyclopropanation, encoded by BacteroidIII_smc02654.
- BacteroidIII_cpd00017 + BacteroidIII_cpdPG39 → BacteroidIII_cpd00067 + BacteroidIII_cpd00019 + BacteroidIII_cpdPG40 in the cytosol. PG(C37:2) cyclopropanation, encoded by BacteroidIII_smc02654.
- 0.4 BacteroidIII_cpdPG6 + 1.4 BacteroidIII_cpdPG12 + 1.8 BacteroidIII_cpdPG18 + 24.9 BacteroidIII_cpdPG22 + 1.7 BacteroidIII_cpdPG26 + 1.1 BacteroidIII_cpdPG27 + 1.1 BacteroidIII_cpdPG28 + 2.6 BacteroidIII_cpdPG34 + 57.3 BacteroidIII_cpdPG38 + 7.3 BacteroidIII_cpdPG39 + 0.3 BacteroidIII_cpdPG40 → BacteroidIII_cpdPG in the cytosol. Overall PG reaction, no gene assigned.
- 2 BacteroidIII_cpdPG40 ⇌ BacteroidIII_cpd00100 + BacteroidIII_cpdCL11 in the cytosol. Cardiolipin synthase (C76:4), encoded by BacteroidIII_smc02076.
- 2 BacteroidIII_cpdPG6 ⇌ BacteroidIII_cpd00100 + BacteroidIII_cpdCL1 in the cytosol. Cardiolipin synthase (C64:2), encoded by BacteroidIII_smc02076.
- 2 BacteroidIII_cpdPG12 ⇌ BacteroidIII_cpd00100 + BacteroidIII_cpdCL2 in the cytosol. Cardiolipin synthase (C64:0), encoded by BacteroidIII_smc02076.
- 2 BacteroidIII_cpdPG18 ⇌ BacteroidIII_cpd00100 + BacteroidIII_cpdCL3 in the cytosol. Cardiolipin synthase (C68:4), encoded by BacteroidIII_smc02076.
- 2 BacteroidIII_cpdPG22 ⇌ BacteroidIII_cpd00100 + BacteroidIII_cpdCL4 in the cytosol. Cardiolipin synthase (C68:2), encoded by BacteroidIII_smc02076.
- 2 BacteroidIII_cpdPG26 ⇌ BacteroidIII_cpd00100 + BacteroidIII_cpdCL5 in the cytosol. Cardiolipin synthase (C68:2 2), encoded by BacteroidIII_smc02076.
- 2 BacteroidIII_cpdPG27 ⇌ BacteroidIII_cpd00100 + BacteroidIII_cpdCL6 in the cytosol. Cardiolipin synthase (C70:2), encoded by BacteroidIII_smc02076.
- 2 BacteroidIII_cpdPG28 ⇌ BacteroidIII_cpd00100 + BacteroidIII_cpdCL7 in the cytosol. Cardiolipin synthase (C70:2 2), encoded by BacteroidIII_smc02076.
- 2 BacteroidIII_cpdPG34 ⇌ BacteroidIII_cpd00100 + BacteroidIII_cpdCL8 in the cytosol. Cardiolipin synthase (C70:2), encoded by BacteroidIII_smc02076.
- 2 BacteroidIII_cpdPG38 ⇌ BacteroidIII_cpd00100 + BacteroidIII_cpdCL9 in the cytosol. Cardiolipin synthase (C72:4), encoded by BacteroidIII_smc02076.
- 2 BacteroidIII_cpdPG39 ⇌ BacteroidIII_cpd00100 + BacteroidIII_cpdCL10 in the cytosol. Cardiolipin synthase (C74:4), encoded by BacteroidIII_smc02076.
- 0.4 BacteroidIII_cpdCL1 + 1.4 BacteroidIII_cpdCL2 + 1.8 BacteroidIII_cpdCL3 + 24.9 BacteroidIII_cpdCL4 + 1.7 BacteroidIII_cpdCL5 + 1.1 BacteroidIII_cpdCL6 + 1.1 BacteroidIII_cpdCL7 + 2.6 BacteroidIII_cpdCL8 + 57.3 BacteroidIII_cpdCL9 + 7.3 BacteroidIII_cpdCL10 + 0.3 BacteroidIII_cpdCL11 → BacteroidIII_cpdCL in the cytosol. Overall CL reaction, no gene assigned.
- BacteroidIII_cpd00001 + BacteroidIII_cpd02229 → BacteroidIII_cpd00067 + BacteroidIII_cpd00009 + BacteroidIII_cpd00286 in the cytosol. Undecaprenyl diphosphate phosphohydrolase, encoded by BacteroidIII_smc00408.
- BacteroidIII_cpd00001 + BacteroidIII_cpd02835 → 2 BacteroidIII_cpd00067 + BacteroidIII_cpd00091 + BacteroidIII_cpd02930 in the cytosol. UDP-2 3-diacylglucosamine pyrophosphatase, encoded by BacteroidIII_smc02090.
- BacteroidIII_cpd00001 + BacteroidIII_cpd00061 + BacteroidIII_cpd00817 → BacteroidIII_cpd00009 + BacteroidIII_cpd02730 in the cytosol. 2-dehydro-3-deoxyphosphooctonate aldolase, encoded by BacteroidIII_smc01027.
- BacteroidIII_cpd00001 + BacteroidIII_cpd02730 → BacteroidIII_cpd00009 + BacteroidIII_cpd00875 in the cytosol. 3-deoxy-manno-octulosonate-8-phosphatase, encoded by BacteroidIII_smc01026.
- BacteroidIII_cpd00052 + BacteroidIII_cpd00875 → BacteroidIII_cpd00012 + BacteroidIII_cpd02546 in the cytosol. 3-deoxy-manno-octulosonate cytidylyltransferase, encoded by BacteroidIII_smc02898.
- BacteroidIII_cpd02993 + BacteroidIII_cpd02546 → BacteroidIII_cpd00067 + BacteroidIII_cpd00046 + BacteroidIII_cpd03585 in the cytosol. 3-deoxy-D-manno-octulosonic-acid transferase, encoded by BacteroidIII_smc00894.
- BacteroidIII_cpd02546 + BacteroidIII_cpd03585 → BacteroidIII_cpd00067 + BacteroidIII_cpd00046 + BacteroidIII_cpd03586 in the cytosol. 3-deoxy-D-manno-octulosonic-acid transferase, encoded by BacteroidIII_smc00894.
- BacteroidIII_cpdVLCFA + BacteroidIII_cpd03586 → BacteroidIII_cpd11493 + BacteroidIII_cpdLipidA in the cytosol. VLFCA transferase, encoded by BacteroidIII_smc04268.
- BacteroidIII_cpd00026 + BacteroidIII_cpdLipidA → BacteroidIII_cpd00067 + BacteroidIII_cpd00014 + BacteroidIII_cpdLipAg in the cytosol. Glucose transferase to KDO2-lipid A, encoded by BacteroidIII_smc01219.
- 2.36 BacteroidIII_cpd00026 + 0.12 BacteroidIII_cpd02546 + BacteroidIII_cpdLipAg + 0.36 BacteroidIII_cpdLPS3 + 0.38 BacteroidIII_cpd00043 + 0.53 BacteroidIII_cpd00083 + 1.08 BacteroidIII_cpd00144 + 0.05 BacteroidIII_cpd00163 + 2.12 BacteroidIII_cpd00472 → 6.64 BacteroidIII_cpd00067 + 0.36 BacteroidIII_cpd00001 + 0.53 BacteroidIII_cpd00031 + 5.99 BacteroidIII_cpd00014 + 0.12 BacteroidIII_cpd00046 + BacteroidIII_cpdLipAco in the cytosol. Addition of the rest of the core oligosaccharide to lipid A, encoded by BacteroidIII_smc01222 and BacteroidIII_smc01221 and BacteroidIII_smc01220 and BacteroidIII_smc01219.
- BacteroidIII_cpd00001 + BacteroidIII_cpd12836 → BacteroidIII_cpd00067 + BacteroidIII_cpd00797 in the cytosol. Poly-beta-hydroxybutyrate (PHB) depolymerase, encoded by BacteroidIII_smc02770.
- BacteroidIII_cpd00001 + BacteroidIII_cpd00337 → BacteroidIII_cpd00067 + BacteroidIII_cpd01720 in the cytosol. 5 6-Dihydrouracil amidohydrolase, encoded by BacteroidIII_smc01821.
- BacteroidIII_cpd00001 + BacteroidIII_cpd00038 → BacteroidIII_cpd03518 in the cytosol. GTP cyclohydrolase - 1, encoded by BacteroidIII_smc01005.
- 3 BacteroidIII_cpd00001 + BacteroidIII_cpd02978 → 2 BacteroidIII_cpd00067 + 3 BacteroidIII_cpd00009 + BacteroidIII_cpd02961 in the cytosol. 2-Amino-4-hydroxy-6-erythro-1 2 3-trihydroxypropyl, encoded by BacteroidIII_smc01907 or BacteroidIII_smc03108 or BacteroidIII_smc03243.
- BacteroidIII_cpd02961 ⇌ BacteroidIII_cpd00229 + BacteroidIII_cpd00954 in the cytosol. Dihydroneopterin aldolase, encoded by BacteroidIII_smc00463.
- 3 BacteroidIII_cpd00001 + BacteroidIII_cpd00038 → 2 BacteroidIII_cpd00067 + BacteroidIII_cpd00012 + BacteroidIII_cpd00047 + BacteroidIII_cpd00957 in the cytosol. GTP cyclohydrolase II, encoded by BacteroidIII_smc00008.
- BacteroidIII_cpd00001 + BacteroidIII_cpd02720 → BacteroidIII_cpd00009 + BacteroidIII_cpd02882 in the cytosol. 5-amino-6-(5-phospho-D-ribitylamino)uracil phosphatase, encoded by BacteroidIII_BacteroidIII_Unknown_11.
- BacteroidIII_cpd00001 + 4 BacteroidIII_cpd00689 → 4 BacteroidIII_cpd00013 + BacteroidIII_cpd00755 in the cytosol. Porphobilinogen deaminase, encoded by BacteroidIII_smc03231.
- BacteroidIII_cpd00755 ⇌ BacteroidIII_cpd00001 + BacteroidIII_cpd00774 in the cytosol. Uroporphyrinogen-III synthase, encoded by BacteroidIII_smc03232.
- BacteroidIII_cpd00001 + BacteroidIII_cpd02904 → BacteroidIII_cpd00009 + BacteroidIII_cpd03423 in the cytosol. Alpha-ribazole phosphatase, encoded by BacteroidIII_BacteroidIII_Unknown_14.
- BacteroidIII_cpd00001 + BacteroidIII_cpd00002 + BacteroidIII_cpd00060 → BacteroidIII_cpd00009 + BacteroidIII_cpd00012 + BacteroidIII_cpd00017 in the cytosol. S-adenosylmethionine synthetase, encoded by BacteroidIII_smc01109.
- BacteroidIII_cpdPG18 + BacteroidIII_cpd00017 → BacteroidIII_cpd00067 + BacteroidIII_cpd00019 + BacteroidIII_cpdPG27 in the cytosol. PG(C34:2) cyclopropanation, encoded by BacteroidIII_smc02654.